One subsystem of Generated by homology with MetaCyc database (JunGeng/Microbiota-D3), a genome-scale metabolic model of Pseudoflavonifractor capillosus ATCC 29799: 7 reactions and 8 genes.

1. glyceraldehyde-3-phosphate dehydrogenase;NAD-dependent glyceraldehyde-3-phosphate dehydrogenase;NAD+-dependent glyceraldehyde-3-phosphate dehydrogenase;glyceraldehyde 3-phosphate dehydrogenase, EC 1.2.1.12
   D-glyceraldehyde 3-phosphate + NAD+ + phosphate <-> 3-phospho-D-glyceroyl-phosphate + NADH + H+  (system)
   Genes: WP_006573357.1

2. phosphoglycerate kinase;3-phosphoglycerate kinase, EC 2.7.2.3
   ATP + 3-phospho-D-glycerate <-> ADP + 3-phospho-D-glyceroyl-phosphate  (system)
   Genes: WP_006570680.1

3. 2,3-bisphosphoglycerate-independent phosphoglycerate mutase;2,3-bisphosphoglycerate-dependent phosphoglycerate mutase;cofactor-independent phosphoglycerate mutase, EC 5.4.2.12
   2-phospho-D-glycerate <-> 3-phospho-D-glycerate  (system)
   Genes: WP_006570678.1 or WP_006574066.1

4. enolase;phosphoglycerate enolase;phosphopyruvate hydratase, EC 4.2.1.11
   2-phospho-D-glycerate <-> phosphoenolpyruvate + H2O  (system)
   Genes: WP_006570677.1

5. triose phosphate isomerase;D-glyceraldehyde-3-phosphate aldose-ketose-isomerase;triosephosphate isomerase;triose-phosphate isomerase, EC 5.3.1.1
   D-glyceraldehyde 3-phosphate <-> glycerone phosphate  (system)
   Genes: WP_006570679.1

6. phosphohexose isomerase;phosphoglucose isomerase;glucose-6-phosphate isomerase;Glucose-6-phosphate isomerase;glucose 6-phosphate isomerase, EC 5.3.1.9
   D-glucose-6-phosphate <-> beta-D-fructofuranose 6-phosphate  (system)
   Genes: WP_040648040.1

7. malate dehydrogenase (oxaloacetate-decarboxylating) (NADP+), EC 1.1.1.40
   (S)-malate + NADP+ -> CO2 + NADPH + pyruvate  (system)
   Genes: WP_006572944.1

Genes: WP_006573357.1, WP_006570678.1, WP_006574066.1, WP_006570677.1, WP_006570679.1, WP_006570680.1, WP_040648040.1, WP_006572944.1

Subsystem: gluconeogenesis I